AGORA2 Helicobacter pylori Hp A 5: Pyruvate metabolism
Organism: Helicobacter pylori Hp A 5
10 reactions and 18 genes.
Reactions are grouped by the subsystem they have in other AGORA2 strains.

- Acetyl-CoA + Carboxybiotin-carboxyl-carrier protein → Holocarboxylase (biotin covalent bound to Lys residue of apoC) + Malonyl-CoA in the cytoplasm. Acetyl-CoA:carbon-dioxide ligase (ADP-forming) (EC 6.4.1.2), encoded by AYS52_RS07500 and AYS52_RS03520. MetaNetX MNXR48676.
- Acetate + ATP ⇌ Acetyl phosphate + ADP in the cytoplasm. acetate kinase (EC 2.7.2.1), encoded by WP_000404809.1 or AYS52_RS07260. MetaNetX MNXR390.
- Acetyl-CoA + phosphate ⇌ Acetyl phosphate + CoA in the cytoplasm. phosphotransacetylase (EC 2.3.1.8), encoded by WP_001191466.1 or AYS52_RS07265. MetaNetX MNXR4502.
- Acyl coenzyme A + H2O ⇌ R total + CoA + 2 H+ in the cytoplasm. Acyl-CoA hydrolase, encoded by AYS52_RS07180.
- (R)-Acetoin ⇌ (S)-Acetoin in the cytoplasm. (R)-Acetoin racemase, encoded by WP_000861422.1 or AYS52_RS06565.
- NAD+ + (S)-2-Hydroxyglutarate ⇌ 2-Oxoglutarate + H+ + NADH in the cytoplasm. (S)-alpha-hydroxyglutarate dehydrogenase, encoded by WP_000285086.1.
- D-Glyceraldehyde + H+ + NADH ⇌ Glycerol + NAD+ in the cytoplasm. alcohol dehydrogenase (glycerol) (EC 1.1.1.1), encoded by AYS52_RS02740 or AYS52_RS06610. MetaNetX MNXR68334.
- H2O + (R)-S-lactoylglutathionate(1-) → Reduced glutathione + H+ + D-lactate in the cytoplasm. Hydroxyacylglutathione Hydrolase (EC 3.1.2.6), encoded by AYS52_RS04770. Rhea 25248; KEGG R01736; MetaNetX MNXR100353.
- Acetyl-CoA + CO2 + Reduced ferredoxin ⇌ CoA + Oxidized ferredoxin + H+ + Pyruvate in the cytoplasm. Pyruvate-flavodoxin oxidoreductase (EC 1.2.7.-) (EC 1.2.7.1), encoded by AYS52_RS02720 or AYS52_RS02705 or AYS52_RS02710 or AYS52_RS02715. MetaNetX MNXR84837.
- 2-Oxobutanoate + H+ + Pyruvate → (S)-2-Aceto-2-hydroxybutanoate + CO2 in the cytoplasm. 2-aceto-2-hydroxybutanoate synthase (EC 2.2.1.6), encoded by WP_001232632.1. MetaNetX MNXR76182.